A KEGG organism pathway
Organism: Candidatus Endomicrobiellum trichonymphae Rs-D17 (Prokaryotes > Bacteria > Elusimicrobiota > Endomicrobiellum)
Projected from a reference pathway through KEGG orthologs, so not all of it need apply to this organism.
Only part of this genome's gene assignments is listed here.

Reactions:
* L-Alanine <=> D-Alanine (R00401, EC 5.1.1.1). Catalysed by alanine racemase: alr (RSTT_338).
* D-Alanine => D-Alanyl-D-alanine. ATP + 2 D-Alanine <=> ADP + Orthophosphate + D-Alanyl-D-alanine (R01150, EC 6.3.2.4). Catalysed by D-alanine-D-alanine ligase: ddlA (RSTT_597).
* D-Glutamine => D-Glutamate. D-Glutamine + H2O <=> D-Glutamate + Ammonia (R01579, EC 3.5.1.2). Catalysed by phosphoribosylformylglycinamidine synthase subunit PurQ / glutaminase: purQ (RSTT_710).
* D-Glutamate => UDP-N-acetylmuramoyl-L-alanyl-D-glutamate. ATP + UDP-N-acetylmuramoyl-L-alanine + D-Glutamate <=> ADP + Orthophosphate + UDP-N-acetylmuramoyl-L-alanyl-D-glutamate (R02783, EC 6.3.2.9). Catalysed by UDP-N-acetylmuramoylalanine--D-glutamate ligase: murD (RSTT_159).
* L-Glutamate <=> D-Glutamate (R00260, EC 5.1.1.3). Catalysed by glutamate racemase: murI (RSTT_641).
* LL-2,6-Diaminoheptanedioate <=> meso-2,6-Diaminoheptanedioate (R02735, EC 5.1.1.7). Catalysed by diaminopimelate epimerase: dapF (RSTT_603).
* meso-2,6-Diaminoheptanedioate => L-Lysine. meso-2,6-Diaminoheptanedioate <=> L-Lysine + CO2 (R00451, EC 4.1.1.20). Catalysed by diaminopimelate decarboxylase: lysA (RSTT_604).

Name of this pathway: D-Amino acid metabolism - Candidatus Endomicrobiellum trichonymphae Rs-D17
KEGG pathway eti00470
Class: Metabolism > Metabolism of other amino acids
